One subsystem of EMBL GEMs Erysipelatoclostridium ramosum DSM 1402, a genome-scale metabolic model of Erysipelatoclostridium ramosum DSM 1402: 6 reactions and 5 genes.
The model file names no subsystems; reactions are grouped by the subsystem or pathway that their identifiers have in BiGG, VMH, KEGG or MetaCyc, so a group may be only a fragment of its pathway.

1. Fumarase, EC 4.2.1.2
   Fumarate + H2O <=> L-Malate  (cytosol)
   Genes: I6I62_RS16910 and WP_003537279.1

2. Malate dehydrogenase, EC 1.1.1.37
   L-Malate + NAD+ <=> H+ + NADH + Oxaloacetate  (cytosol)
   Genes: I6I62_RS02840

3. Citrate synthase, EC 2.3.3.3
   Acetyl-CoA + H2O + Oxaloacetate => Citrate + CoA + H+  (cytosol)
   Genes: I6I62_RS05095

4. Aconitase, EC 4.2.1.3
   Citrate <=> Isocitrate  (cytosol)
   Genes: I6I62_RS11545

5. Aconitase (half-reaction B, Isocitrate hydro-lyase), EC 4.2.1.3
   Cis-Aconitate + H2O <=> Isocitrate  (cytosol)
   Genes: I6I62_RS11545

6. Aconitase (half-reaction A, Citrate hydro-lyase), EC 4.2.1.3
   Citrate <=> Cis-Aconitate + H2O  (cytosol)
   Genes: I6I62_RS11545

Subsystem: Citric Acid Cycle